Pathway: Biosynthesis of secondary metabolites - Rickettsia typhi TH1527
KEGG pathway rtt01110
Organism: Rickettsia typhi TH1527 (Prokaryotes > Bacteria > Alphaproteobacteria > Rickettsia)
The steps and any description are KEGG's general ones. This genome's genes are matched to them by orthology.
Class: Pathway map

## Ubiquinone biosynthesis, prokaryotes, chorismate (+ polyprenyl-PP) => ubiquinol (module M00117, partly present)
Step 1: Chorismate <=> 4-Hydroxybenzoate. Reaction R01302. No gene is listed for this step.
Step 2: 4-Hydroxybenzoate + all-trans-Polyprenyl diphosphate <=> 4-Hydroxy-3-polyprenylbenzoate. all-trans-Polyprenyl diphosphate + 4-Hydroxybenzoate <=> 4-Hydroxy-3-polyprenylbenzoate + Diphosphate (R05000, EC 2.5.1.39). Catalysed by 4-hydroxybenzoate polyprenyltransferase: ubiA (RTTH1527_03265).
Step 3: 4-Hydroxy-3-polyprenylbenzoate <=> 2-Polyprenylphenol. 2-Polyprenylphenol + CO2 <=> 4-Hydroxy-3-polyprenylbenzoate (R04985, EC 4.1.1.98). Catalysed by 4-hydroxy-3-polyprenylbenzoate decarboxylase: RTTH1527_03885; flavin prenyltransferase: RTTH1527_02565.
Step 4: 2-Polyprenylphenol <=> 2-Polyprenyl-6-hydroxyphenol. Reaction R08768. No gene is listed for this step.
Step 5: 2-Polyprenyl-6-hydroxyphenol <=> 2-Polyprenyl-6-methoxyphenol. 2-Polyprenyl-6-hydroxyphenol + S-Adenosyl-L-methionine <=> 2-Polyprenyl-6-methoxyphenol + S-Adenosyl-L-homocysteine (R08769, EC 2.1.1.222). Catalysed by 2-polyprenyl-6-hydroxyphenyl methylase / 3-demethylubiquinone-9 3-methyltransferase: RTTH1527_02950.
Step 6: 2-Polyprenyl-6-methoxyphenol <=> 2-Methoxy-6-all-trans-polyprenyl-1,4-benzoquinol. 2-Polyprenyl-6-methoxyphenol + Oxygen <=> 2-Methoxy-6-all-trans-polyprenyl-1,4-benzoquinol + H2O (R12658, EC 1.14.13.-). Catalysed by 2-octaprenyl-6-methoxyphenol hydroxylase: RTTH1527_02645.
Step 7: 2-Methoxy-6-all-trans-polyprenyl-1,4-benzoquinol <=> 5-Methoxy-2-methyl-3-(all-trans-polyprenyl)benzene-1,4-diol. S-Adenosyl-L-methionine + 2-Methoxy-6-all-trans-polyprenyl-1,4-benzoquinol <=> S-Adenosyl-L-homocysteine + 5-Methoxy-2-methyl-3-(all-trans-polyprenyl)benzene-1,4-diol (R09737, EC 2.1.1.201). Catalysed by demethylmenaquinone methyltransferase / 2-methoxy-6-polyprenyl-1,4-benzoquinol methylase: ubiE (RTTH1527_03235).
Step 8: 5-Methoxy-2-methyl-3-(all-trans-polyprenyl)benzene-1,4-diol <=> 3-Demethylubiquinol. 5-Methoxy-2-methyl-3-(all-trans-polyprenyl)benzene-1,4-diol + Reduced acceptor + Oxygen <=> 3-Demethylubiquinol + Acceptor + H2O (R12067, EC 1.14.99.60). Catalysed by 3-demethoxyubiquinol 3-hydroxylase: RTTH1527_00875.
Step 9: 3-Demethylubiquinol <=> Ubiquinol. S-Adenosyl-L-methionine + 3-Demethylubiquinol <=> S-Adenosyl-L-homocysteine + Ubiquinol (R12657, EC 2.1.1.64). Catalysed by 2-polyprenyl-6-hydroxyphenyl methylase / 3-demethylubiquinone-9 3-methyltransferase: RTTH1527_02950.

## Lysine biosynthesis, DAP aminotransferase pathway, aspartate => lysine (module M00527, partly present)
Step 1: L-Aspartate <=> 4-Phospho-L-aspartate. ATP + L-Aspartate <=> ADP + 4-Phospho-L-aspartate (R00480, EC 2.7.2.4). Catalysed by aspartate kinase: RTTH1527_03550.
Step 2: 4-Phospho-L-aspartate <=> L-Aspartate 4-semialdehyde. L-Aspartate 4-semialdehyde + Orthophosphate + NADP+ <=> 4-Phospho-L-aspartate + NADPH + H+ (R02291, EC 1.2.1.11). Catalysed by aspartate-semialdehyde dehydrogenase: RTTH1527_01490.
Step 3: L-Aspartate 4-semialdehyde <=> (2S,4S)-4-Hydroxy-2,3,4,5-tetrahydrodipicolinate. L-Aspartate 4-semialdehyde + Pyruvate <=> (2S,4S)-4-Hydroxy-2,3,4,5-tetrahydrodipicolinate + H2O (R10147, EC 4.3.3.7). Catalysed by 4-hydroxy-tetrahydrodipicolinate synthase: RTTH1527_02045.
Step 4: (2S,4S)-4-Hydroxy-2,3,4,5-tetrahydrodipicolinate <=> 2,3,4,5-Tetrahydrodipicolinate. 2,3,4,5-Tetrahydrodipicolinate + NAD+ + H2O <=> (2S,4S)-4-Hydroxy-2,3,4,5-tetrahydrodipicolinate + NADH + H+ (R04198, EC 1.17.1.8). Catalysed by 4-hydroxy-tetrahydrodipicolinate reductase: RTTH1527_00670. Alternatively: 2,3,4,5-Tetrahydrodipicolinate + NADP+ + H2O <=> (2S,4S)-4-Hydroxy-2,3,4,5-tetrahydrodipicolinate + NADPH + H+ (R04199, EC 1.17.1.8). Catalysed by 4-hydroxy-tetrahydrodipicolinate reductase: RTTH1527_00670.
Step 5: 2,3,4,5-Tetrahydrodipicolinate <=> LL-2,6-Diaminoheptanedioate. Reaction R07613. No gene is listed for this step.
Step 6: LL-2,6-Diaminoheptanedioate <=> meso-2,6-Diaminoheptanedioate (R02735, EC 5.1.1.7). Catalysed by diaminopimelate epimerase: dapF (RTTH1527_01975).
Step 7: meso-2,6-Diaminoheptanedioate <=> L-Lysine. Reaction R00451. No gene is listed for this step.

## Heme biosynthesis, plants and bacteria, glutamate => heme (module M00121, partly present)
Step 1: L-Glutamate <=> L-Glutamyl-tRNA(Glu). tRNA(Glu) + L-Glutamate + ATP <=> L-Glutamyl-tRNA(Glu) + Diphosphate + AMP (R05578, EC 6.1.1.17). Catalysed by glutamyl-tRNA synthetase: RTTH1527_01540, gltX (RTTH1527_02955).
Step 2: L-Glutamyl-tRNA(Glu) <=> (S)-4-Amino-5-oxopentanoate. Reaction R04109. No gene is listed for this step.
Step 3: (S)-4-Amino-5-oxopentanoate <=> 5-Aminolevulinate. Reaction R02272. No gene is listed for this step.
Step 4: 5-Aminolevulinate <=> Porphobilinogen. 2 5-Aminolevulinate <=> Porphobilinogen + 2 H2O (R00036, EC 4.2.1.24). Catalysed by porphobilinogen synthase: RTTH1527_02555.
Step 5: Porphobilinogen <=> Hydroxymethylbilane. 4 Porphobilinogen + H2O <=> Hydroxymethylbilane + 4 Ammonia (R00084, EC 2.5.1.61). Catalysed by hydroxymethylbilane synthase: hemC (RTTH1527_02225).
Step 6: Hydroxymethylbilane <=> Uroporphyrinogen III. Reaction R03165. No gene is listed for this step.
Step 7: Uroporphyrinogen III <=> Coproporphyrinogen III. Uroporphyrinogen III <=> Coproporphyrinogen III + 4 CO2 (R03197, EC 4.1.1.37). Catalysed by uroporphyrinogen decarboxylase: hemE (RTTH1527_04200).
Step 8: Coproporphyrinogen III <=> Protoporphyrinogen IX. Coproporphyrinogen III + Oxygen <=> Protoporphyrinogen IX + 2 CO2 + 2 H2O (R03220, EC 1.3.3.3). Catalysed by coproporphyrinogen III oxidase: RTTH1527_04185.
Step 9: Protoporphyrinogen IX => Protoporphyrin. Protoporphyrinogen IX + 3 Acceptor <=> Protoporphyrin + 3 Reduced acceptor (R12605, EC 1.3.99.-). Catalysed by protoporphyrinogen IX oxidase: RTTH1527_04190.
Step 10: Protoporphyrin <=> Heme. Protoporphyrin + Fe2+ <=> Heme + 2 H+ (R00310, EC 4.98.1.1). Catalysed by protoporphyrin/coproporphyrin ferrochelatase: hemH (RTTH1527_04195).

## Glyoxylate cycle (module M00012, partly present)
Step 1: Acetyl-CoA + Oxaloacetate <=> Citrate. Citrate + CoA <=> Acetyl-CoA + H2O + Oxaloacetate (R00351, EC 2.3.3.1). Catalysed by citrate synthase: gltA (RTTH1527_03995).
Step 2: Citrate <=> cis-Aconitate. Citrate <=> cis-Aconitate + H2O (R01325, EC 4.2.1.3). Catalysed by aconitate hydratase: RTTH1527_03780.
Step 3: cis-Aconitate <=> Isocitrate. Isocitrate <=> cis-Aconitate + H2O (R01900, EC 4.2.1.3). Catalysed by aconitate hydratase: RTTH1527_03780.
Step 4: Isocitrate <=> Glyoxylate. Reaction R00479. No gene is listed for this step.
Step 5: Acetyl-CoA + Glyoxylate => (S)-Malate. Reaction R00472 or R00473 then R10612. No gene is listed for this step.
Step 6: (S)-Malate <=> Oxaloacetate. (S)-Malate + NAD+ <=> Oxaloacetate + NADH + H+ (R00342, EC 1.1.1.37). Catalysed by malate dehydrogenase: RTTH1527_01785.

## Further reactions
- Acetyl-CoA <=> Acetoacetyl-CoA. 2 Acetyl-CoA <=> CoA + Acetoacetyl-CoA (R00238, EC 2.3.1.9). Catalysed by acetyl-CoA C-acetyltransferase: RTTH1527_03470.
- trans-Anhydromevalonate 5-phosphate <=> Isopentenyl phosphate. trans-Anhydromevalonate 5-phosphate <=> Isopentenyl phosphate + CO2 (R12895, EC 4.1.1.126). Catalysed by flavin prenyltransferase: RTTH1527_02565.
- Isopentenyl diphosphate <=> Dimethylallyl diphosphate (R01123, EC 5.3.3.2). Catalysed by isopentenyl-diphosphate Delta-isomerase: RTTH1527_02160.
- 3-Methyl-2-oxobutanoic acid <=> L-Valine. L-Valine + 2-Oxoglutarate <=> 3-Methyl-2-oxobutanoic acid + L-Glutamate (R01214, EC 2.6.1.42). Catalysed by branched-chain amino acid aminotransferase: RTTH1527_02040.
- (S)-3-Methyl-2-oxopentanoic acid <=> L-Isoleucine. L-Isoleucine + 2-Oxoglutarate <=> (S)-3-Methyl-2-oxopentanoic acid + L-Glutamate (R02199, EC 2.6.1.42). Catalysed by branched-chain amino acid aminotransferase: RTTH1527_02040.
- Glycine <=> L-Serine. 5,10-Methylenetetrahydrofolate + Glycine + H2O <=> Tetrahydrofolate + L-Serine (R00945, EC 2.1.2.1). Catalysed by glycine hydroxymethyltransferase: glyA (RTTH1527_03500).
- Glycine <=> Ammonia. Glycine + Tetrahydrofolate + NAD+ <=> 5,10-Methylenetetrahydrofolate + Ammonia + CO2 + NADH + H+ (R01221, EC 1.4.1.27). Catalysed by dihydrolipoyl dehydrogenase: RTTH1527_02195, RTTH1527_03810.
- Demethylmenaquinol <=> Menaquinol. Demethylmenaquinol + S-Adenosyl-L-methionine <=> Menaquinol + S-Adenosyl-L-homocysteine (R09736, EC 2.1.1.163). Catalysed by demethylmenaquinone methyltransferase / 2-methoxy-6-polyprenyl-1,4-benzoquinol methylase: ubiE.
- D-Mannose 6-phosphate <=> D-Mannose 1-phosphate (R01818, EC 5.4.2.8). Catalysed by phosphomannomutase: RTTH1527_02410.
- Glycine <=> 5-Aminolevulinate. Succinyl-CoA + Glycine <=> 5-Aminolevulinate + CoA + CO2 (R00830, EC 2.3.1.37). Catalysed by 5-aminolevulinate synthase: RTTH1527_03980.
- Anthraniloyl-CoA <=> 2-Methylquinolin-4-ol. Anthraniloyl-CoA + 2 Malonyl-CoA <=> 2-Methylquinolin-4-ol + 3 CO2 + 3 CoA (R12049, EC 2.3.1.-). Catalysed by acyl carrier protein: acpP (RTTH1527_03605).
- L-Methionine <=> S-Adenosyl-L-methionine. Orthophosphate + Diphosphate + S-Adenosyl-L-methionine <=> ATP + L-Methionine + H2O (R00177, EC 2.5.1.6). Catalysed by S-adenosylmethionine synthetase: RTTH1527_03675.
- Ammonia <=> L-Glutamine. ATP + L-Glutamate + Ammonia <=> ADP + Orthophosphate + L-Glutamine (R00253, EC 6.3.1.2). Catalysed by glutamine synthetase: RTTH1527_02350.
- dTDP-4-dehydro-beta-L-rhamnose <=> dTDP-L-rhamnose. dTDP-L-rhamnose + NADP+ <=> dTDP-4-dehydro-beta-L-rhamnose + NADPH + H+ (R02777, EC 1.1.1.133). Catalysed by dTDP-4-dehydrorhamnose reductase: RTTH1527_01570.
- Phenylpyruvate <=> L-Phenylalanine. L-Phenylalanine + 2-Oxoglutarate <=> Phenylpyruvate + L-Glutamate (R00694, EC 2.6.1.1). Catalysed by aspartate aminotransferase: RTTH1527_00215.
- trans,trans-Farnesyl diphosphate <=> di-trans,poly-cis-Undecaprenyl diphosphate. trans,trans-Farnesyl diphosphate + 8 Isopentenyl diphosphate <=> di-trans,poly-cis-Undecaprenyl diphosphate + 8 Diphosphate (R06447, EC 2.5.1.31). Catalysed by undecaprenyl diphosphate synthase: RTTH1527_02025.
- trans,trans-Farnesyl diphosphate <=> all-trans-Octaprenyl diphosphate. trans,trans-Farnesyl diphosphate + 5 Isopentenyl diphosphate <=> all-trans-Octaprenyl diphosphate + 5 Diphosphate (R09248, EC 2.5.1.90). Catalysed by octaprenyl-diphosphate synthase: RTTH1527_02285.
- Acyl-carrier protein + Malonyl-CoA <=> Malonyl-[acyl-carrier protein]. Malonyl-CoA + Acyl-carrier protein <=> CoA + Malonyl-[acyl-carrier protein] (R01626, EC 2.3.1.39). Catalysed by [acyl-carrier-protein] S-malonyltransferase: RTTH1527_03465.
- cis-beta-D-Glucosyl-2-hydroxycinnamate <=> cis-2-Hydroxycinnamate. cis-beta-D-Glucosyl-2-hydroxycinnamate + H2O <=> cis-2-Hydroxycinnamate + D-Glucose (R04998, EC 3.2.1.21). Catalysed by beta-glucosidase: RTTH1527_03360.
- Malonyl-CoA <=> Dodecanoyl-[acyl-carrier protein]. Malonyl-CoA + Acetyl-CoA <=> Dodecanoyl-[acyl-carrier protein] (R11671). Catalysed by 3-oxoacyl-[acyl-carrier protein] reductase: fabG (RTTH1527_03600); enoyl-[acyl-carrier protein] reductase I: RTTH1527_01725; [acyl-carrier-protein] S-malonyltransferase: RTTH1527_03465.
- L-Aspartate <=> Oxaloacetate. L-Aspartate + 2-Oxoglutarate <=> Oxaloacetate + L-Glutamate (R00355, EC 2.6.1.1). Catalysed by aspartate aminotransferase: RTTH1527_00215.
- Pyruvate <=> Acetyl-CoA. Pyruvate + CoA + NAD+ <=> Acetyl-CoA + CO2 + NADH + H+ (R00209, EC 1.2.1.104). Catalysed by pyruvate dehydrogenase E1 component subunit alpha: RTTH1527_01225; pyruvate dehydrogenase E1 component subunit beta: RTTH1527_01230; dihydrolipoyl dehydrogenase: RTTH1527_02195, RTTH1527_03810; pyruvate dehydrogenase E2 component (dihydrolipoyllysine-residue acetyltransferase): RTTH1527_02505.
- 4-Coumarate <=> 4-Hydroxystyrene. 4-Coumarate <=> 4-Hydroxystyrene + CO2 (R02952, EC 4.1.1.102). Catalysed by flavin prenyltransferase: RTTH1527_02565.
- L-Tyrosine <=> 3-(4-Hydroxyphenyl)pyruvate. L-Tyrosine + 2-Oxoglutarate <=> 3-(4-Hydroxyphenyl)pyruvate + L-Glutamate (R00734, EC 2.6.1.1). Catalysed by aspartate aminotransferase: RTTH1527_00215.
- Dimethylallyl diphosphate <=> tRNA containing 6-isopentenyladenosine. Dimethylallyl diphosphate + tRNA adenine <=> Diphosphate + tRNA containing 6-isopentenyladenosine (R01122, EC 2.5.1.75). Catalysed by tRNA dimethylallyltransferase: miaA (RTTH1527_02415).
- 2-Oxoglutarate <=> Succinyl-CoA. 2-Oxoglutarate + CoA + NAD+ <=> Succinyl-CoA + CO2 + NADH + H+ (R08549, EC 1.2.1.105). Catalysed by 2-oxoglutarate dehydrogenase E1 component: sucA (RTTH1527_00830); dihydrolipoyl dehydrogenase: RTTH1527_02195, RTTH1527_03810; 2-oxoglutarate dehydrogenase E2 component (dihydrolipoamide succinyltransferase): RTTH1527_00825.
- Uroporphyrinogen I <=> Coproporphyrinogen I. Uroporphyrinogen I <=> Coproporphyrinogen I + 4 CO2 (R04972, EC 4.1.1.37). Catalysed by uroporphyrinogen decarboxylase: hemE.
- 2-Oxo-5-methylthiopentanoic acid <=> Homomethionine. 2-Oxo-5-methylthiopentanoic acid + L-Amino acid <=> Homomethionine + 2-Oxo acid (R08622, EC 2.6.1.-). Catalysed by branched-chain amino acid aminotransferase: RTTH1527_02040.
- CDP-diacylglycerol <=> Phosphatidylserine. CDP-diacylglycerol + L-Serine <=> CMP + Phosphatidylserine (R01800, EC 2.7.8.8). Catalysed by CDP-diacylglycerol---serine O-phosphatidyltransferase: RTTH1527_01135.
- Phosphatidylserine <=> Phosphatidylethanolamine. Phosphatidylserine <=> Phosphatidylethanolamine + CO2 (R02055, EC 4.1.1.65). Catalysed by phosphatidylserine decarboxylase: RTTH1527_01130.
- Phosphatidylethanolamine <=> Phosphatidate. Phosphatidylethanolamine + H2O <=> Ethanolamine + Phosphatidate (R02051, EC 3.1.4.4). Catalysed by phospholipase D: RTTH1527_03875.
- Phosphatidate <=> CDP-diacylglycerol. CTP + Phosphatidate <=> Diphosphate + CDP-diacylglycerol (R01799, EC 2.7.7.41). Catalysed by phosphatidate cytidylyltransferase: RTTH1527_02020.
- Phosphatidylcholine <=> Phosphatidate. Phosphatidylcholine + H2O <=> Phosphatidate + Choline (R01310, EC 3.1.4.4). Catalysed by phospholipase D: RTTH1527_03875.
- Phosphatidate <=> 1-Acyl-sn-glycerol 3-phosphate. Phosphatidate + CoA <=> 1-Acyl-sn-glycerol 3-phosphate + Acyl-CoA (R02241, EC 2.3.1.51). Catalysed by 1-acyl-sn-glycerol-3-phosphate acyltransferase: RTTH1527_02235.
- ADP <=> ATP. ATP + NDP <=> ADP + Nucleoside triphosphate (R00331, EC 2.7.4.6). Catalysed by nucleoside-diphosphate kinase: ndk (RTTH1527_00365).
- sn-Glycerol 3-phosphate <=> Glycerone phosphate. sn-Glycerol 3-phosphate + NAD+ <=> Glycerone phosphate + NADH + H+ (R00842, EC 1.1.1.94). Catalysed by glycerol-3-phosphate dehydrogenase (NAD(P)+): gpsA (RTTH1527_02110).
- sn-Glycerol 3-phosphate <=> Glycerone phosphate. sn-Glycerol 3-phosphate + NADP+ <=> Glycerone phosphate + NADPH + H+ (R00844, EC 1.1.1.94). Catalysed by glycerol-3-phosphate dehydrogenase (NAD(P)+): gpsA.
- 2-Polyprenyl-6-methoxyphenol <=> 2-Polyprenyl-6-methoxy-1,4-benzoquinone. 2-Polyprenyl-6-methoxyphenol + Oxygen <=> 2-Polyprenyl-6-methoxy-1,4-benzoquinone + H2O (R08773, EC 1.14.13.-). Catalysed by 2-octaprenyl-6-methoxyphenol hydroxylase: RTTH1527_02645.
- 2-Polyprenyl-6-methoxy-1,4-benzoquinone <=> 2-Polyprenyl-3-methyl-6-methoxy-1,4-benzoquinone. 2-Polyprenyl-6-methoxy-1,4-benzoquinone + S-Adenosyl-L-methionine <=> 2-Polyprenyl-3-methyl-6-methoxy-1,4-benzoquinone + S-Adenosyl-L-homocysteine (R08774). Catalysed by demethylmenaquinone methyltransferase / 2-methoxy-6-polyprenyl-1,4-benzoquinol methylase: ubiE.
- 2-Polyprenyl-3-methyl-6-methoxy-1,4-benzoquinone <=> 2-Polyprenyl-3-methyl-5-hydroxy-6-methoxy-1,4-benzoquinone. 2-Polyprenyl-3-methyl-6-methoxy-1,4-benzoquinone + Reduced acceptor + Oxygen <=> 2-Polyprenyl-3-methyl-5-hydroxy-6-methoxy-1,4-benzoquinone + Acceptor + H2O (R08775, EC 1.14.13.-). Catalysed by 3-demethoxyubiquinol 3-hydroxylase: RTTH1527_00875.
- D-Ribose 5-phosphate <=> D-Ribulose 5-phosphate (R01056, EC 5.3.1.6). Catalysed by ribose 5-phosphate isomerase B: RTTH1527_01410.
- 2-Oxoadipate <=> Glutaryl-CoA. 2-Oxoadipate + CoA + NAD+ <=> Glutaryl-CoA + CO2 + NADH + H+ (R01933, EC 1.2.1.-). Catalysed by dihydrolipoyl dehydrogenase: RTTH1527_02195, RTTH1527_03810; 2-oxoglutarate dehydrogenase E2 component (dihydrolipoamide succinyltransferase): RTTH1527_00825.
- Propanoyl-CoA <=> (S)-Methylmalonyl-CoA. ATP + Propanoyl-CoA + HCO3- <=> ADP + Orthophosphate + (S)-Methylmalonyl-CoA (R01859, EC 6.4.1.3). Catalysed by propionyl-CoA carboxylase alpha subunit: RTTH1527_02925; propionyl-CoA carboxylase beta subunit: RTTH1527_02930.
- Isocitrate <=> Oxalosuccinate. Isocitrate + NADP+ <=> Oxalosuccinate + NADPH + H+ (R01899, EC 1.1.1.42). Catalysed by isocitrate dehydrogenase: RTTH1527_01245.
- Oxalosuccinate <=> 2-Oxoglutarate. Oxalosuccinate <=> 2-Oxoglutarate + CO2 (R00268, EC 1.1.1.42). Catalysed by isocitrate dehydrogenase: RTTH1527_01245.
- (S)-Malate <=> Fumarate. (S)-Malate <=> Fumarate + H2O (R01082, EC 4.2.1.2). Catalysed by fumarate hydratase, class II: fumC (RTTH1527_03160).
- 1D-myo-Inositol 3-phosphate <=> myo-Inositol. 1D-myo-Inositol 3-phosphate + H2O <=> myo-Inositol + Orthophosphate (R01187, EC 3.1.3.25). Catalysed by myo-inositol-1(or 4)-monophosphatase: RTTH1527_01120.
- Succinate <=> Succinyl-CoA. ATP + Succinate + CoA <=> ADP + Orthophosphate + Succinyl-CoA (R00405, EC 6.2.1.5). Catalysed by succinyl-CoA synthetase alpha subunit: RTTH1527_02060; succinyl-CoA synthetase beta subunit: sucC (RTTH1527_02065).
- Succinate <=> Fumarate. Quinone + Succinate <=> Hydroquinone + Fumarate (R02164, EC 1.3.5.1). Catalysed by succinate dehydrogenase flavoprotein subunit: sdhA (RTTH1527_00575); succinate dehydrogenase iron-sulfur subunit: sdhB (RTTH1527_00420); succinate dehydrogenase cytochrome b subunit: RTTH1527_00565; succinate dehydrogenase membrane anchor subunit: RTTH1527_00570.
- Fe-coproporphyrin III <=> Coproporphyrin III. Fe-coproporphyrin III + 2 H+ <=> Coproporphyrin III + Fe2+ (R11329, EC 4.99.1.9). Catalysed by protoporphyrin/coproporphyrin ferrochelatase: hemH.
- AMP <=> ADP. ATP + AMP <=> 2 ADP (R00127, EC 2.7.4.3). Catalysed by adenylate kinase: adk (RTTH1527_03035).
- L-Leucine <=> 4-Methyl-2-oxopentanoate. L-Leucine + 2-Oxoglutarate <=> 4-Methyl-2-oxopentanoate + L-Glutamate (R01090, EC 2.6.1.42). Catalysed by branched-chain amino acid aminotransferase: RTTH1527_02040.
- Apo-[acyl-carrier protein] <=> Acyl-carrier protein. CoA + Apo-[acyl-carrier protein] <=> Adenosine 3',5'-bisphosphate + Acyl-carrier protein (R01625, EC 2.7.8.7). Catalysed by holo-[acyl-carrier protein] synthase: acpS (RTTH1527_02730).
- (S)-3-Hydroxybutanoyl-CoA <=> Acetoacetyl-CoA. (S)-3-Hydroxybutanoyl-CoA + NAD+ <=> Acetoacetyl-CoA + NADH + H+ (R01975, EC 1.1.1.35). Catalysed by 3-hydroxyacyl-CoA dehydrogenase / enoyl-CoA hydratase / 3-hydroxybutyryl-CoA epimerase: RTTH1527_02640.
- Prunasin <=> Mandelonitrile. Prunasin + H2O <=> Mandelonitrile + D-Glucose (R02558, EC 3.2.1.21). Catalysed by beta-glucosidase: RTTH1527_03360.
- Prunasin <=> Amygdalin. Prunasin + D-Glucose <=> Amygdalin + H2O (R02985, EC 3.2.1.21). Catalysed by beta-glucosidase: RTTH1527_03360.
- (S)-3-Hydroxybutanoyl-CoA <=> Crotonoyl-CoA. (S)-3-Hydroxybutanoyl-CoA <=> Crotonoyl-CoA + H2O (R03026, EC 4.2.1.17). Catalysed by 3-hydroxyacyl-CoA dehydrogenase / enoyl-CoA hydratase / 3-hydroxybutyryl-CoA epimerase: RTTH1527_02640.
- 1-(5-Phospho-D-ribosyl)-5-amino-4-imidazolecarboxylate <=> 1-(5'-Phosphoribosyl)-5-amino-4-(N-succinocarboxamide)-imidazole. ATP + 1-(5-Phospho-D-ribosyl)-5-amino-4-imidazolecarboxylate + L-Aspartate <=> ADP + Orthophosphate + 1-(5'-Phosphoribosyl)-5-amino-4-(N-succinocarboxamide)-imidazole (R04591, EC 6.3.2.6). Catalysed by phosphoribosylaminoimidazole-succinocarboxamide synthase: RTTH1527_01025.
- (2S,3S)-3-Hydroxy-2-methylbutanoyl-CoA <=> 2-Methylacetoacetyl-CoA. (2S,3S)-3-Hydroxy-2-methylbutanoyl-CoA + NAD+ <=> 2-Methylacetoacetyl-CoA + NADH + H+ (R04203, EC 1.1.1.35). Catalysed by 3-hydroxyacyl-CoA dehydrogenase / enoyl-CoA hydratase / 3-hydroxybutyryl-CoA epimerase: RTTH1527_02640.
- (2S,3S)-3-Hydroxy-2-methylbutanoyl-CoA <=> 2-Methylbut-2-enoyl-CoA. (2S,3S)-3-Hydroxy-2-methylbutanoyl-CoA <=> 2-Methylbut-2-enoyl-CoA + H2O (R04204, EC 4.2.1.17). Catalysed by 3-hydroxyacyl-CoA dehydrogenase / enoyl-CoA hydratase / 3-hydroxybutyryl-CoA epimerase: RTTH1527_02640.
- 2-Octaprenyl-6-methoxy-1,4-benzoquinone <=> 2-Octaprenyl-3-methyl-6-methoxy-1,4-benzoquinone. 2-Octaprenyl-6-methoxy-1,4-benzoquinone + S-Adenosyl-L-methionine <=> 2-Octaprenyl-3-methyl-6-methoxy-1,4-benzoquinone + S-Adenosyl-L-homocysteine (R04990). Catalysed by demethylmenaquinone methyltransferase / 2-methoxy-6-polyprenyl-1,4-benzoquinol methylase: ubiE.
- 2-Octaprenyl-3-methyl-5-hydroxy-6-methoxy-1,4-benzoquinone <=> Ubiquinone-8. 2-Octaprenyl-3-methyl-5-hydroxy-6-methoxy-1,4-benzoquinone + S-Adenosyl-L-methionine <=> Ubiquinone-8 + S-Adenosyl-L-homocysteine (R05614, EC 2.1.1.64). Catalysed by 2-polyprenyl-6-hydroxyphenyl methylase / 3-demethylubiquinone-9 3-methyltransferase: RTTH1527_02950.
- Enzyme N6-(dihydrolipoyl)lysine + NAD+ <=> Enzyme N6-(lipoyl)lysine + NADH + H+ (R07618, EC 1.8.1.4). Catalysed by dihydrolipoyl dehydrogenase: RTTH1527_02195, RTTH1527_03810.

## Other genes on the map
- RTTH1527_02335: pyruvate phosphate dikinase [K01006; EC 2.7.9.1]
